Cardiolipin Biosynthesis CL(10:0/12:0/23:0/25:0) (SMP0176664, PW178356)

Organism: Homo sapiens
Category: Metabolite Pathway / Metabolic

Summary
Cardiolipin (CL) is an important component of the inner mitochondrial membrane where it constitutes about 20% of the total lipid composition. It is essential for the optimal function of numerous enzymes that are involved in mitochondrial energy metabolism (Wikipedia). Cardiolipin biosynthesis occurs mainly in the mitochondria, but there also exists an alternative synthesis route for CDP-diacylglycerol that takes place in the endoplasmic reticulum. This second route may supplement this pathway. All membrane-localized enzymes are coloured dark green in the image. First, dihydroxyacetone phosphate (or glycerone phosphate) from glycolysis is used by the cytosolic enzyme glycerol-3-phosphate dehydrogenase [NAD(+)] to synthesize sn-glycerol 3-phosphate. Second, the mitochondrial outer membrane enzyme glycerol-3-phosphate acyltransferase esterifies an acyl-group to the sn-1 position of sn-glycerol 3-phosphate to form 1-acyl-sn-glycerol 3-phosphate (lysophosphatidic acid or LPA). Third, the enzyme 1-acyl-sn-glycerol-3-phosphate acyltransferase converts LPA into phosphatidic acid (PA or 1,2-diacyl-sn-glycerol 3-phosphate) by esterifying an acyl-group to the sn-2 position of the glycerol backbone. PA is then transferred to the inner mitochondrial membrane to continue cardiolipin synthesis. Fourth, magnesium-dependent phosphatidate cytidylyltransferase catalyzes the conversion of PA into CDP-diacylglycerol. Fifth, CDP-diacylglycerol--glycerol-3-phosphate 3-phosphatidyltransferase synthesizes phosphatidylglycerophosphate (PGP). Sixth, phosphatidylglycerophosphatase and protein-tyrosine phosphatase dephosphorylates PGP to form phosphatidylglycerol (PG). Last, cardiolipin synthase catalyzes the synthesis of cardiolipin by transferring a phosphatidyl group from a second CDP-diacylglycerol to PG. It requires a divalent metal cation cofactor.

References
PMID 16678169, PMID 21173190, PMID 22409430, PMID 18238778, PMID 16460752, PMID 24549054, PMID 7772607, PMID 14702039, PMID 17974005